Pyrimidine metabolism in Helicobacter pylori PMSS1
Subsystem of 1431450.3 (emmamglass/PATHGENN), a genome-scale metabolic model of Helicobacter pylori PMSS1. It holds 42 reactions and 34 genes.
The model file names no subsystems; reactions are grouped by the subsystem or pathway that their identifiers have in BiGG, VMH, KEGG or MetaCyc, so a group may be only a fragment of its pathway.
Identifiers like loki:Lokiarch_40350 are KEGG genes, often of other species, which seem to stand in for this genome's matching genes.

1. 5-Methylcytosine aminohydrolase, EC 3.5.4.1
   5-Methylcytosine + H2O + H+ ⇌ Thymine + NH3  (cytosol)
   Genes: loki:Lokiarch_40350

2. Cytosine aminohydrolase, EC 3.5.4.1
   Cytosine + H2O + H+ → Uracil + NH3  (cytosol)
   Genes: loki:Lokiarch_40350

3. deoxyuridine:orthophosphate 2-deoxy-D-ribosyltransferase, EC 2.4.2.1, 2.4.2.23, 2.4.2.3
   Phosphate + Deoxyuridine ⇌ Uracil + deoxyribose-1-phosphate  (cytosol)
   Genes: grl:LPB144_01320 or hpyb:HPOKI102_06220

4. ODCase, EC 4.1.1.23
   Orotidylic acid + H+ → UMP + CO2  (cytosol)
   Genes: hpb:HELPY_0005

5. Ump Kinase, EC 2.7.4.14, 2.7.4.22, 2.7.4.4
   ATP + H+ + UMP ⇌ ADP + UDP  (cytosol)
   Genes: hpy:HP0777

6. Rxnqt-4150, EC 3.1.3.5
   H2O + UMP → Phosphate + Uridine  (cytosol)
   Genes: hpy:HP0930 or tnr:Thena_1171 or tki:TKV_c02870

7. Cytidine Deaminase, EC 3.5.4.5
   Cytidine + H2O + H+ ⇌ Uridine + NH3  (cytosol)
   Genes: dau:Daud_2046

8. 5'-Nucleotidase (Dcmp), EC 3.1.3.-, 3.1.3.5
   dCMP + H2O → Phosphate + Deoxycytidine  (cytosol)
   Genes: hpy:HP0930 or tnr:Thena_1171 or tki:TKV_c02870 or hsd:SD1D_2073

9. Deoxycytidine aminohydrolase, EC 3.5.4.14, 3.5.4.5
   Deoxycytidine + H2O + H+ ⇌ Deoxyuridine + NH3  (cytosol)
   Genes: dau:Daud_2046

10. ATP:deoxyuridine 5'-phosphotransferase, EC 2.7.1.21
   ATP + Deoxyuridine ⇌ ADP + H+ + dUMP  (cytosol)

11. ATP:dUMP phosphotransferase, EC 2.7.4.4, 2.7.4.9
   dUMP + ATP + H+ ⇌ dUDP + ADP  (cytosol)
   Genes: hpj:jhp_1367

12. 2'-Deoxyuridine 5'-diphosphate:oxidized-thioredoxin, EC 1.17.4.1
   UDP + trdrd ⇌ H2O + dUDP + trdox  (cytosol)
   Genes: hpa:HPAG1_0662 or hey:MWE_1269

13. Dudp Phosphotransferase, EC 2.7.4.6
   ATP + dUDP ⇌ ADP + dUTP  (cytosol)
   Genes: hpa:HPAG1_0192

14. Dctp Deaminase, EC 3.5.4.13
   dCTP + H2O + H+ ⇌ dUTP + NH3  (cytosol)
   Genes: heo:C694_01890

15. Dutp Pyrophosphatase, EC 3.6.1.19, 3.6.1.23
   H2O + dUTP → PPi + 2 H+ + dUMP  (cytosol)
   Genes: hpl:HPB8_1074

16. 5,10-Methylenetetrahydrofolate,Nadph:Dump C-Methyltransferase, EC 2.1.1.148
   5-10-Methylenetetrahydrofolate + FADH2 + dUMP ⇌ FAD + Tetrahydrofolate + dTMP  (cytosol)
   Genes: hcn:HPB14_07370

17. Thymidylate Kinase, EC 2.7.4.12, 2.7.4.13, 2.7.4.9
   dTMP + ATP + H+ ⇌ dTDP + ADP  (cytosol)
   Genes: hpj:jhp_1367

18. Dtdp Phosphotransferase, EC 2.7.4.6
   ATP + dTDP ⇌ TTP + ADP  (cytosol)
   Genes: hpa:HPAG1_0192

19. 5'-nucleotidase (dTMP), EC 3.1.3.35, 3.1.3.5
   H2O + dTMP → Thymidine + Phosphate  (cytosol)
   Genes: hpy:HP0930 or tnr:Thena_1171 or tki:TKV_c02870 or hsd:SD1D_2073

20. 5'-Nucleotidase (Dump), EC 3.1.3.5
   H2O + dUMP → Phosphate + Deoxyuridine  (cytosol)
   Genes: hpy:HP0930 or tnr:Thena_1171 or tki:TKV_c02870 or hsd:SD1D_2073

21. Thioredoxin Reductase (Nadph), EC 1.6.4.5, 1.8.1.9
   trdox + NADPH + H+ ⇌ trdrd + NADP  (cytosol)
   Genes: hpy:HP1164 or hpyb:HPOKI102_02915 or mhad:B586_16720 or tsh:Tsac_0928

22. 2'-Deoxycytidine diphosphate:oxidized-thioredoxin 2'-oxidoreductase, EC 1.17.4.1
   CDP + trdrd ⇌ dCDP + H2O + trdox  (cytosol)
   Genes: hpa:HPAG1_0662 or hey:MWE_1269

23. Dcdp Phosphotransferase, EC 2.7.4.6
   ATP + dCDP ⇌ ADP + dCTP  (cytosol)
   Genes: hpa:HPAG1_0192

24. Cytidine-5'-Monophosphate Phosphohydrolase, EC 3.1.3.5, 3.1.3.91
   H2O + CMP → Phosphate + Cytidine  (cytosol)
   Genes: hpy:HP0930 or tnr:Thena_1171 or tki:TKV_c02870

25. 3-Hydroxypropionate:Nadp+ Oxidoreductase, EC 1.1.1.-, 1.1.1.298
   Hydracrylic acid + NADP ⇌ 3-Oxopropanoate + NADPH + H+  (cytosol)
   Genes: hpc:HPPC_05325

26. Beta-ureidopropionase, EC 3.5.1.6
   3-Ureidopropanoate + H2O + 2 H+ → CO2 + NH3 + beta-Alanine  (cytosol)
   Genes: hhe:HH_1352

27. 3-Ureidoisobutyrate amidohydrolase, EC 3.5.1.6
   3-Ureidoisobutyrate + H2O + 2 H+ → L-3-Amino-isobutyrate + CO2 + NH3  (cytosol)
   Genes: hhe:HH_1352

28. 2',3'-Cyclic UMP 3'-nucleotidohydrolase, EC 3.1.4.16
   2',3'-Cyclic UMP + H2O ⇌ 3'-UMP + H+  (cytosol)
   Genes: tki:TKV_c02870 or hpb:HELPY_0102

29. 3'-nucleotidase (3'-UMP), EC 3.1.3.6
   H2O + 3'-UMP → Phosphate + Uridine  (cytosol)
   Genes: tki:TKV_c02870 or hpb:HELPY_0102

30. 2',3'-Cyclic CMP 3'-nucleotidohydrolase, EC 3.1.4.16
   2',3'-Cyclic CMP + H2O ⇌ 3'-CMP + H+  (cytosol)
   Genes: tki:TKV_c02870 or hpb:HELPY_0102

31. 3'-nucleotidase (3'-cMP), EC 3.1.3.6
   H2O + 3'-CMP → Phosphate + Cytidine  (cytosol)
   Genes: tki:TKV_c02870 or hpb:HELPY_0102

32. ATP:UDP phosphotransferase, EC 2.7.4.6
   ATP + UDP ⇌ ADP + UTP  (cytosol)
   Genes: hpa:HPAG1_0192

33. CTP synthase, EC 6.3.4.2
   L-Glutamine + UTP + H2O + ATP → ADP + Phosphate + L-Glutamate + CTP + 2 H+  (cytosol)
   Genes: hpy:HP0349 or hhm:BN341_18130

34. CTP aminohydrolase, EC 3.5.4.13
   H2O + CTP + H+ ⇌ NH3 + UTP  (cytosol)
   Genes: heo:C694_01890

35. Utp:Ammonia Ligase (Adp-Forming), EC 6.3.4.2
   ATP + NH3 + UTP → ADP + Phosphate + CTP + 2 H+  (cytosol)
   Genes: hpy:HP0349 or hhm:BN341_18130

36. ATP:CDP phosphotransferase, EC 2.7.4.6
   ATP + CDP ⇌ ADP + CTP  (cytosol)
   Genes: hpa:HPAG1_0192

37. Atp:2'-Deoxy-5-Hydroxymethylcytidine-5'-Diphosphate Phosphotransferase, EC 2.7.4.6
   2'-Deoxy-5-hydroxymethylcytidine-5'-diphosphate + ATP ⇌ 2'-Deoxy-5-hydroxymethylcytidine-5'-triphosphate + ADP  (cytosol)
   Genes: hpa:HPAG1_0192

38. CARBPSYN-RXN, EC 6.3.5.5
   H2O + 2 ATP + L-Glutamine + H2CO3 → 2 ADP + Phosphate + L-Glutamate + 2 H+ + Carbamoylphosphate  (cytosol)
   Genes: haxi:HAALTHF_04080n or hen:HPSNT_06205 or hpb:HELPY_0903

39. ASPCARBTRANS-RXN, EC 2.1.3.2
   Carbamoylphosphate + L-Aspartate → Phosphate + H+ + N-Carbamoyl-L-aspartate  (cytosol)
   Genes: hpm:HPSJM_01925

40. Dihydroorotase, EC 3.5.2.3
   N-Carbamoyl-L-aspartate + H+ ⇌ S-Dihydroorotate + H2O  (cytosol)
   Genes: heb:U063_0886 or hpyc:HPOKI112_01620

41. (S)-dihydroorotate:quinone oxidoreductase, EC 1.3.5.2
   Chinone + S-Dihydroorotate ⇌ Quinol + Orotate  (cytosol)
   Genes: hcn:HPB14_02125

42. OPRT, EC 2.4.2.10
   PPi + H+ + Orotidylic acid ⇌ Orotate + PRPP  (cytosol)
   Genes: hpg:HPG27_1202